One subsystem of AGORA2 Haemophilus influenzae PittII, a genome-scale metabolic model of Haemophilus influenzae PittII, version 2.01: 175 reactions and 18 genes (part 2 of 2).
Reactions are grouped by the subsystem they have in other AGORA2 strains.

90. isotetradecanoyl-phosphatidate cytidylyltransferase, EC 2.7.7.41
   CTP + proton + 1,2-diisotetradecanoyl-sn-glycerol 3-phosphate (12-methyl-tridecanoyl, iso-C14) => CDP-1,2-diisotetradecanoylglycerol (12-methyl-tridecanoyl, iso-C14) + Diphosphate  (cytoplasm)
   Genes: CGSHIII_RS08495

91. isotetradecanoyl-CDPdiacylglycerolsn-glycerol-3-phosphate 3-phosphatidyltransferase, EC 2.7.8.5
   CDP-1,2-diisotetradecanoylglycerol (12-methyl-tridecanoyl, iso-C14) + Glycerol 3-phosphate => CMP + proton + Phosphatidylglycerophosphate (12-methyltridecanoyl, iso-C14)  (cytoplasm)
   Genes: CGSHIII_RS00515

92. isotetradecanoyl-Phosphatidylglycerophosphate phosphohydrolase, EC 3.1.3.27
   Water + Phosphatidylglycerophosphate (12-methyltridecanoyl, iso-C14) => Phosphatidylglycerol (12-methyltridecanoyl, iso-C14) + hydrogenphosphate  (cytoplasm)
   Genes: CGSHIII_RS05720 or CGSHIII_RS01805

93. isotetradecanoyl-CDPdiacylglycerol-serine O-phosphatidyltransferase, EC 2.7.8.8
   CDP-1,2-diisotetradecanoylglycerol (12-methyl-tridecanoyl, iso-C14) + L-serine => CMP + proton + Phosphatidylserine (12-methyl-tridecanoyl, iso-C14)  (cytoplasm)
   Genes: CGSHIII_RS06700

94. isotetradecanoyl-phosphatidylserine decarboxylase, EC 4.1.1.65
   proton + Phosphatidylserine (12-methyl-tridecanoyl, iso-C14) => Carbon dioxide + Phosphatidylethanolamine (12-methyl-tridecanoyl, iso-C14)  (cytoplasm)
   Genes: CGSHIII_RS01565

95. isopentadecanoyl-glycerol-3-phosphate O-acyltransferase, EC 2.3.1.15
   Glycerol 3-phosphate + proton + fa3coa,Iso-C15:0 CoA Isopentadecanoyl-CoA => 1-isopentadecanoyl-sn-glycerol 3-phosphate (13-methyl-tetradecanoyl, iso-C15) + Coenzyme A  (cytoplasm)
   Genes: CGSHIII_RS07640 or (unknown gene and CGSHIII_RS01360)

96. isopentadecanoyl-1-acylglycerol-3-phosphate O-acyltransferase, EC 2.3.1.51
   1-isopentadecanoyl-sn-glycerol 3-phosphate (13-methyl-tetradecanoyl, iso-C15) + fa3coa,Iso-C15:0 CoA Isopentadecanoyl-CoA => Coenzyme A + proton + 1,2-diisopentadecanoyl-sn-glycerol 3-phosphate (13-methyl-tetradecanoyl, iso-C15)  (cytoplasm)
   Genes: CGSHIII_RS07575

97. isopentadecanoyl-phosphatidate cytidylyltransferase, EC 2.7.7.41
   CTP + proton + 1,2-diisopentadecanoyl-sn-glycerol 3-phosphate (13-methyl-tetradecanoyl, iso-C15) => CDP-1,2-diisopentadecanoylglycerol (13-methyl-tetradecanoyl, iso-C15) + Diphosphate  (cytoplasm)
   Genes: CGSHIII_RS08495

98. isopentadecanoyl-CDPdiacylglycerolsn-glycerol-3-phosphate 3-phosphatidyltransferase, EC 2.7.8.5
   CDP-1,2-diisopentadecanoylglycerol (13-methyl-tetradecanoyl, iso-C15) + Glycerol 3-phosphate => CMP + proton + Phosphatidylglycerophosphate (13-methyltetradecanoyl, iso-C15)  (cytoplasm)
   Genes: CGSHIII_RS00515

99. isopentadecanoyl-Phosphatidylglycerophosphate phosphohydrolase, EC 3.1.3.27
   Water + Phosphatidylglycerophosphate (13-methyltetradecanoyl, iso-C15) => Phosphatidylglycerol (13-methyltetradecanoyl, iso-C15) + hydrogenphosphate  (cytoplasm)
   Genes: CGSHIII_RS05720 or CGSHIII_RS01805

100. isopentadecanoyl-CDPdiacylglycerol-serine O-phosphatidyltransferase, EC 2.7.8.8
   CDP-1,2-diisopentadecanoylglycerol (13-methyl-tetradecanoyl, iso-C15) + L-serine => CMP + proton + Phosphatidylserine (13-methyl-tetradecanoyl, iso-C15)  (cytoplasm)
   Genes: CGSHIII_RS06700

101. isopentadecanoyl-phosphatidylserine decarboxylase, EC 4.1.1.65
   proton + Phosphatidylserine (13-methyl-tetradecanoyl, iso-C15) => Carbon dioxide + Phosphatidylethanolamine (13-methyl-tetradecanoyl, iso-C15)  (cytoplasm)
   Genes: CGSHIII_RS01565

102. isohexadecanoyl-glycerol-3-phosphate O-acyltransferase, EC 2.3.1.15
   Glycerol 3-phosphate + proton + fa6coa,Iso-C16:0 CoA Isohexadecanoyl-CoA => 1-isohexadecanoyl-sn-glycerol 3-phosphate (14-methyl-pentadecanoyl, iso-C16) + Coenzyme A  (cytoplasm)
   Genes: CGSHIII_RS07640 or (unknown gene and CGSHIII_RS01360)

103. isohexadecanoyl-1-acylglycerol-3-phosphate O-acyltransferase, EC 2.3.1.51
   1-isohexadecanoyl-sn-glycerol 3-phosphate (14-methyl-pentadecanoyl, iso-C16) + fa6coa,Iso-C16:0 CoA Isohexadecanoyl-CoA => Coenzyme A + proton + 1,2-diisohexadecanoyl-sn-glycerol 3-phosphate (14-methyl-pentadecanoyl, iso-C16)  (cytoplasm)
   Genes: CGSHIII_RS07575

104. isohexadecanoyl-phosphatidate cytidylyltransferase, EC 2.7.7.41
   CTP + proton + 1,2-diisohexadecanoyl-sn-glycerol 3-phosphate (14-methyl-pentadecanoyl, iso-C16) => CDP-1,2-diisohexadecanoylglycerol (14-methyl-pentadecanoyl, iso-C16) + Diphosphate  (cytoplasm)
   Genes: CGSHIII_RS08495

105. isohexadecanoyl-CDPdiacylglycerolsn-glycerol-3-phosphate 3-phosphatidyltransferase, EC 2.7.8.5
   CDP-1,2-diisohexadecanoylglycerol (14-methyl-pentadecanoyl, iso-C16) + Glycerol 3-phosphate => CMP + proton + Phosphatidylglycerophosphate (14-methylpentadecanoyl, iso-C16)  (cytoplasm)
   Genes: CGSHIII_RS00515

106. isohexadecanoyl-Phosphatidylglycerophosphate phosphohydrolase, EC 3.1.3.27
   Water + Phosphatidylglycerophosphate (14-methylpentadecanoyl, iso-C16) => Phosphatidylglycerol (14-methylpentadecanoyl, iso-C16) + hydrogenphosphate  (cytoplasm)
   Genes: CGSHIII_RS05720 or CGSHIII_RS01805

107. isohexadecanoyl-CDPdiacylglycerol-serine O-phosphatidyltransferase, EC 2.7.8.8
   CDP-1,2-diisohexadecanoylglycerol (14-methyl-pentadecanoyl, iso-C16) + L-serine => CMP + proton + Phosphatidylserine (14-methyl-pentadecanoyl, iso-C16)  (cytoplasm)
   Genes: CGSHIII_RS06700

108. isohexadecanoyl-phosphatidylserine decarboxylase, EC 4.1.1.65
   proton + Phosphatidylserine (14-methyl-pentadecanoyl, iso-C16) => Carbon dioxide + Phosphatidylethanolamine (14-methyl-pentadecanoyl, iso-C16)  (cytoplasm)
   Genes: CGSHIII_RS01565

109. isoheptadecanoyl-glycerol-3-phosphate O-acyltransferase, EC 2.3.1.15
   Glycerol 3-phosphate + fa11coa, Iso-C17:0 CoA Isoheptadecanoyl-CoA => 1-isoheptadecanoyl-sn-glycerol 3-phosphate (15-methyl-hexadecanoyl, iso-C17) + Coenzyme A  (cytoplasm)
   Genes: CGSHIII_RS07640 or (unknown gene and CGSHIII_RS01360)

110. isoheptadecanoyl-1-acylglycerol-3-phosphate O-acyltransferase, EC 2.3.1.51
   1-isoheptadecanoyl-sn-glycerol 3-phosphate (15-methyl-hexadecanoyl, iso-C17) + fa11coa, Iso-C17:0 CoA Isoheptadecanoyl-CoA => Coenzyme A + 1,2-diisoheptadecanoyl-sn-glycerol 3-phosphate (15-methyl-hexadecanoyl, iso-C17)  (cytoplasm)
   Genes: CGSHIII_RS07575

111. isoheptadecanoyl-phosphatidate cytidylyltransferase, EC 2.7.7.41
   CTP + proton + 1,2-diisoheptadecanoyl-sn-glycerol 3-phosphate (15-methyl-hexadecanoyl, iso-C17) => CDP-1,2-diisoheptadecanoylglycerol (15-methyl-hexadecanoyl, iso-C17) + Diphosphate  (cytoplasm)
   Genes: CGSHIII_RS08495

112. isoheptadecanoyl-CDPdiacylglycerolsn-glycerol-3-phosphate 3-phosphatidyltransferase, EC 2.7.8.5
   CDP-1,2-diisoheptadecanoylglycerol (15-methyl-hexadecanoyl, iso-C17) + Glycerol 3-phosphate => CMP + proton + Phosphatidylglycerophosphate (15-methyl-hexadecanoyl, iso-C17)  (cytoplasm)
   Genes: CGSHIII_RS00515

113. isoheptadecanoyl-Phosphatidylglycerophosphate phosphohydrolase, EC 3.1.3.27
   Water + Phosphatidylglycerophosphate (15-methyl-hexadecanoyl, iso-C17) => Phosphatidylglycerol (15-methyl-hexadecanoyl, iso-C17) + hydrogenphosphate  (cytoplasm)
   Genes: CGSHIII_RS05720 or CGSHIII_RS01805

114. isoheptadecanoyl-CDPdiacylglycerol-serine O-phosphatidyltransferase, EC 2.7.8.8
   CDP-1,2-diisoheptadecanoylglycerol (15-methyl-hexadecanoyl, iso-C17) + L-serine => CMP + proton + Phosphatidylserine (15-methyl-hexadecanoyl, iso-C17)  (cytoplasm)
   Genes: CGSHIII_RS06700

115. isoheptadecanoyl-phosphatidylserine decarboxylase, EC 4.1.1.65
   proton + Phosphatidylserine (15-methyl-hexadecanoyl, iso-C17) => Carbon dioxide + Phosphatidylethanolamine (15-methyl-hexadecanoyl, iso-C17)  (cytoplasm)
   Genes: CGSHIII_RS01565

116. Glycerol-3-Phosphate Dehydrogenase (NAD), EC 1.1.1.94
   Glycerol 3-phosphate + Nicotinamide adenine dinucleotide <=> Dihydroxyacetone phosphate + proton + Nicotinamide adenine dinucleotide - reduced  (cytoplasm)
   Genes: CGSHIII_RS00600

117. glycerol-3-phosphate dehydrogenase (NADP), EC 1.1.1.94
   Glycerol 3-phosphate + Nicotinamide adenine dinucleotide phosphate => Dihydroxyacetone phosphate + proton + Nicotinamide adenine dinucleotide phosphate - reduced  (cytoplasm)
   Genes: CGSHIII_RS00600

118. glycerol-3-phosphate dehydrogenase (ubiquinone-8), EC 1.1.99.5
   Glycerol 3-phosphate + Ubiquinone-8 => Dihydroxyacetone phosphate + Ubiquinol-8  (cytoplasm)
   Genes: CGSHIII_RS03135 and CGSHIII_RS03130

119. glycerol-3-phosphate dehydrogenase (menaquinone-8), EC 1.1.99.5
   Glycerol 3-phosphate + Menaquinone 8 => Dihydroxyacetone phosphate + Menaquinol 8  (cytoplasm)
   Genes: CGSHIII_RS03135 and CGSHIII_RS03130

120. glycerol-3-phosphate dehydrogenase (demethylmenaquinone-8), EC 1.1.99.5
   2-Demethylmenaquinone 8 + Glycerol 3-phosphate => 2-Demethylmenaquinol 8 + Dihydroxyacetone phosphate  (cytoplasm)
   Genes: CGSHIII_RS03135 and CGSHIII_RS03130

121. glycerol 3 phosphate dehydrogenase FAD irreversible
   Flavin adenine dinucleotide oxidized + Glycerol 3-phosphate => Dihydroxyacetone phosphate + Flavin adenine dinucleotide reduced  (cytoplasm)
   Genes: CGSHIII_RS03135 or CGSHIII_RS03130

122. Phosphatidylserine syntase (n-C18:0), EC 2.7.8.8
   CDP-1,2-dioctadecanoylglycerol + L-serine => CMP + proton + phosphatidylserine (dioctadecanoyl, n-C18:0)  (cytoplasm)
   Genes: CGSHIII_RS06700

123. Phosphatidylserine decarboxylase (n-C18:0), EC 4.1.1.65
   proton + phosphatidylserine (dioctadecanoyl, n-C18:0) => Carbon dioxide + phosphatidylethanolamine (dioctadecanoyl, n-C18:0)  (cytoplasm)
   Genes: CGSHIII_RS01565

124. 6-carboxyhexanoate-CoA ligase, EC 6.2.1.14
   ATP + Coenzyme A + Pimelate => AMP + Pimeloyl-CoA + Diphosphate  (cytoplasm)

125. diacylglycerol kinase (n-C12:0), EC 2.7.1.107
   1,2-Diacyl-sn-glycerol (didodecanoyl, n-C12:0) + ATP => ADP + proton + 1,2-didodecanoyl-sn-glycerol 3-phosphate  (cytoplasm)
   Genes: CGSHIII_RS06265

126. diacylglycerol kinase (n-C14:0), EC 2.7.1.107
   1,2-Diacyl-sn-glycerol (ditetradecanoyl, n-C14:0) + ATP => ADP + proton + 1,2-ditetradecanoyl-sn-glycerol 3-phosphate  (cytoplasm)
   Genes: CGSHIII_RS06265

127. diacylglycerol kinase (n-C14:1), EC 2.7.1.107
   1,2-Diacyl-sn-glycerol (ditetradec-7-enoyl, n-C14:1) + ATP => ADP + proton + 1,2-ditetradec-7-enoyl-sn-glycerol 3-phosphate  (cytoplasm)
   Genes: CGSHIII_RS06265

128. diacylglycerol kinase (n-C16:0), EC 2.7.1.107
   1,2-Diacyl-sn-glycerol (dihexadecanoyl, n-C16:0) + ATP => ADP + proton + 1,2-dihexadecanoyl-sn-glycerol 3-phosphate  (cytoplasm)
   Genes: CGSHIII_RS06265

129. diacylglycerol kinase (n-C16:1), EC 2.7.1.107
   1,2-Diacyl-sn-glycerol (dihexadec-9-enoyl, n-C16:1) + ATP => ADP + proton + 1,2-dihexadec-9-enoyl-sn-glycerol 3-phosphate  (cytoplasm)
   Genes: CGSHIII_RS06265

130. diacylglycerol kinase (n-C18:0), EC 2.7.1.107
   1,2-Diacyl-sn-glycerol (dioctadecanoyl, n-C18:0) + ATP => ADP + proton + 1,2-dioctadecanoyl-sn-glycerol 3-phosphate  (cytoplasm)
   Genes: CGSHIII_RS06265

131. diacylglycerol kinase (n-C18:1), EC 2.7.1.107
   1,2-Diacyl-sn-glycerol (dioctadec-11-enoyl, n-C18:1) + ATP => ADP + proton + 1,2-dioctadec-11-enoyl-sn-glycerol 3-phosphate  (cytoplasm)
   Genes: CGSHIII_RS06265

132. Glycerophosphodiester Phosphodiesterase (Glycerophosphocholine), EC 3.1.4.2, 3.1.4.46
   sn-Glycero-3-phosphocholine + Water => Choline + Glycerol 3-phosphate + proton  (cytoplasm)
   Genes: CGSHIII_RS03120 or CGSHIII_RS09945

133. anteisoheptadecanoyl-Diacylglycerol kinase, EC 2.7.1.107
   1,2-Dianteisoheptadecanoyl-sn-glycerol + ATP => ADP + proton + 1,2-dianteisoheptadecanoyl-sn-glycerol 3-phosphate (14-methyl-hexadecanoyl, anteiso-C17)  (cytoplasm)
   Genes: CGSHIII_RS06265

134. anteisopentadecanoyl-Diacylglycerol kinase, EC 2.7.1.107
   1,2-Dianteisopentadecanoyl-sn-glycerol + ATP => ADP + proton + 1,2-dianteisopentadecanoyl-sn-glycerol 3-phosphate (12-methyl-tetradecanoyl, anteiso-C15)  (cytoplasm)
   Genes: CGSHIII_RS06265

135. isoheptadecanoyl-Diacylglycerol kinase, EC 2.7.1.107
   1,2-Diisoheptadecanoyl-sn-glycerol + ATP => ADP + proton + 1,2-diisoheptadecanoyl-sn-glycerol 3-phosphate (15-methyl-hexadecanoyl, iso-C17)  (cytoplasm)
   Genes: CGSHIII_RS06265

136. isohexadecanoyl-Diacylglycerol kinase, EC 2.7.1.107
   1,2-Diisohexadecanoyl-sn-glycerol + ATP => ADP + proton + 1,2-diisohexadecanoyl-sn-glycerol 3-phosphate (14-methyl-pentadecanoyl, iso-C16)  (cytoplasm)
   Genes: CGSHIII_RS06265

137. isopentadecanoyl-Diacylglycerol kinase, EC 2.7.1.107
   1,2-Diisopentadecanoyl-sn-glycerol + ATP => ADP + proton + 1,2-diisopentadecanoyl-sn-glycerol 3-phosphate (13-methyl-tetradecanoyl, iso-C15)  (cytoplasm)
   Genes: CGSHIII_RS06265

138. isotetradecanoyl-Diacylglycerol kinase, EC 2.7.1.107
   1,2-Diisotetradecanoyl-sn-glycerol + ATP => ADP + proton + 1,2-diisotetradecanoyl-sn-glycerol 3-phosphate (12-methyl-tridecanoyl, iso-C14)  (cytoplasm)
   Genes: CGSHIII_RS06265

139. Lysophospholipase L1 (2-acylglycerophosphoethanolamine, n-C12:0), EC 3.1.1.5
   1-Acyl-sn-glycero-3-phosphoethanolamine (n-C12:0) + Water => laurate + sn-Glycero-3-phosphoethanolamine + proton  (cytoplasm)
   Genes: CGSHIII_RS03345

140. Glycerophosphodiester phosphodiesterase (Glycerophosphoethanolamine), EC 3.1.4.46
   sn-Glycero-3-phosphoethanolamine + Water => Ethanolamine + Glycerol 3-phosphate + proton  (cytoplasm)
   Genes: CGSHIII_RS09945 or CGSHIII_RS03120

141. Lysophospholipase L1 (2-acylglycerophosphoethanolamine, n-C14:0), EC 3.1.1.5
   1-Acyl-sn-glycero-3-phosphoethanolamine (n-C14:0) + Water => sn-Glycero-3-phosphoethanolamine + proton + tetradecanoate (n-C14:0)  (cytoplasm)
   Genes: CGSHIII_RS03345

142. Lysophospholipase L1 (2-acylglycerophosphoethanolamine, n-C14:1), EC 3.1.1.5
   1-Acyl-sn-glycero-3-phosphoethanolamine (n-C14:1) + Water => sn-Glycero-3-phosphoethanolamine + proton + tetradecenoate (n-C14:1)  (cytoplasm)
   Genes: CGSHIII_RS03345

143. Lysophospholipase L1 (2-acylglycerophosphoethanolamine, n-C16:0), EC 3.1.1.5
   1-Acyl-sn-glycero-3-phosphoethanolamine (n-C16:0) + Water => sn-Glycero-3-phosphoethanolamine + proton + Hexadecanoate (n-C16:0)  (cytoplasm)
   Genes: CGSHIII_RS03345

144. Lysophospholipase L1 (2-acylglycerophosphoethanolamine, n-C16:1), EC 3.1.1.5
   1-Acyl-sn-glycero-3-phosphoethanolamine (n-C16:1) + Water => sn-Glycero-3-phosphoethanolamine + proton + Hexadecenoate (n-C16:1)  (cytoplasm)
   Genes: CGSHIII_RS03345

145. Lysophospholipase L1 (2-acylglycerophosphoethanolamine, n-C18:0), EC 3.1.1.5
   1-Acyl-sn-glycero-3-phosphoethanolamine (n-C18:0) + Water => sn-Glycero-3-phosphoethanolamine + proton + octadecanoate (n-C18:0)  (cytoplasm)
   Genes: CGSHIII_RS03345

146. Lysophospholipase L1 (2-acylglycerophosphoethanolamine, n-C18:1), EC 3.1.1.5
   1-Acyl-sn-glycero-3-phosphoethanolamine (n-C18:1) + Water => sn-Glycero-3-phosphoethanolamine + proton + octadecenoate (n-C18:1)  (cytoplasm)
   Genes: CGSHIII_RS03345

147. Lysophospholipase L1 (2-acylglycerophosphoglycerol, n-C12:0), EC 3.1.1.5
   1-Acyl-sn-glycero-3-phosphoglycerol (n-C12:0) + Water => laurate + Glycerophosphoglycerol + proton  (cytoplasm)
   Genes: CGSHIII_RS03345

148. Glycerophosphodiester phosphodiesterase (Glycerophosphoglycerol), EC 3.1.4.46
   Glycerophosphoglycerol + Water => Glycerol 3-phosphate + Glycerol + proton  (cytoplasm)
   Genes: CGSHIII_RS09945 or CGSHIII_RS03120

149. Lysophospholipase L1 (2-acylglycerophosphoglycerol, n-C14:0), EC 3.1.1.5
   1-Acyl-sn-glycero-3-phosphoglycerol (n-C14:0) + Water => Glycerophosphoglycerol + proton + tetradecanoate (n-C14:0)  (cytoplasm)
   Genes: CGSHIII_RS03345

150. Lysophospholipase L1 (2-acylglycerophosphoglycerol, n-C14:1), EC 3.1.1.5
   1-Acyl-sn-glycero-3-phosphoglycerol (n-C14:1) + Water => Glycerophosphoglycerol + proton + tetradecenoate (n-C14:1)  (cytoplasm)
   Genes: CGSHIII_RS03345

151. Lysophospholipase L1 (2-acylglycerophosphoglycerol, n-C16:0), EC 3.1.1.5
   1-Acyl-sn-glycero-3-phosphoglycerol (n-C16:0) + Water => Glycerophosphoglycerol + proton + Hexadecanoate (n-C16:0)  (cytoplasm)
   Genes: CGSHIII_RS03345

152. Lysophospholipase L1 (2-acylglycerophosphoglycerol, n-C16:1), EC 3.1.1.5
   1-Acyl-sn-glycero-3-phosphoglycerol (n-C16:1) + Water => Glycerophosphoglycerol + proton + Hexadecenoate (n-C16:1)  (cytoplasm)
   Genes: CGSHIII_RS03345

153. Lysophospholipase L1 (2-acylglycerophosphoglycerol, n-C18:0), EC 3.1.1.5
   1-Acyl-sn-glycero-3-phosphoglycerol (n-C18:0) + Water => Glycerophosphoglycerol + proton + octadecanoate (n-C18:0)  (cytoplasm)
   Genes: CGSHIII_RS03345

154. Lysophospholipase L1 (2-acylglycerophosphoglycerol, n-C18:1), EC 3.1.1.5
   1-Acyl-sn-glycero-3-phosphoglycerol (n-C18:1) + Water => Glycerophosphoglycerol + proton + octadecenoate (n-C18:1)  (cytoplasm)
   Genes: CGSHIII_RS03345

155. Lysophospholipase L2 (2-acylglycerophosphotidate, n-C12:0), EC 3.1.1.5
   2-dodecanoyl-sn-glycerol 3-phosphate + Water => laurate + Glycerol 3-phosphate + 2 proton  (cytoplasm)
   Genes: CGSHIII_RS03345

156. Lysophospholipase L2 (2-acylglycerophosphotidate, n-C14:0), EC 3.1.1.5
   2-tetradecanoyl-sn-glycerol 3-phosphate + Water => Glycerol 3-phosphate + 2 proton + tetradecanoate (n-C14:0)  (cytoplasm)
   Genes: CGSHIII_RS03345

157. Lysophospholipase L2 (2-acylglycerophosphotidate, n-C14:1), EC 3.1.1.5
   2-tetradec-7-enoyl-sn-glycerol 3-phosphate + Water => Glycerol 3-phosphate + 2 proton + tetradecenoate (n-C14:1)  (cytoplasm)
   Genes: CGSHIII_RS03345

158. Lysophospholipase L2 (2-acylglycerophosphotidate, n-C16:0), EC 3.1.1.5
   2-hexadecanoyl-sn-glycerol 3-phosphate + Water => Glycerol 3-phosphate + 2 proton + Hexadecanoate (n-C16:0)  (cytoplasm)
   Genes: CGSHIII_RS03345

159. Lysophospholipase L2 (2-acylglycerophosphotidate, n-C16:1), EC 3.1.1.5
   2-hexadec-9-enoyl-sn-glycerol 3-phosphate + Water => Glycerol 3-phosphate + 2 proton + Hexadecenoate (n-C16:1)  (cytoplasm)
   Genes: CGSHIII_RS03345

160. Lysophospholipase L2 (2-acylglycerophosphotidate, n-C18:0), EC 3.1.1.5
   2-octadecanoyl-sn-glycerol 3-phosphate + Water => Glycerol 3-phosphate + 2 proton + octadecanoate (n-C18:0)  (cytoplasm)
   Genes: CGSHIII_RS03345

161. Lysophospholipase L2 (2-acylglycerophosphotidate, n-C18:1), EC 3.1.1.5
   2-octadec-11-enoyl-sn-glycerol 3-phosphate + Water => Glycerol 3-phosphate + 2 proton + octadecenoate (n-C18:1)  (cytoplasm)
   Genes: CGSHIII_RS03345

162. Lysophospholipase L2 (2-acylglycerophosphoethanolamine, n-C12:0), EC 3.1.1.5
   2-Acyl-sn-glycero-3-phosphoethanolamine (n-C12:0) + Water => laurate + sn-Glycero-3-phosphoethanolamine + proton  (cytoplasm)
   Genes: CGSHIII_RS03345

163. Lysophospholipase L2 (2-acylglycerophosphoethanolamine, n-C14:0), EC 3.1.1.5
   2-Acyl-sn-glycero-3-phosphoethanolamine (n-C14:0) + Water => sn-Glycero-3-phosphoethanolamine + proton + tetradecanoate (n-C14:0)  (cytoplasm)
   Genes: CGSHIII_RS03345

164. Lysophospholipase L2 (2-acylglycerophosphoethanolamine, n-C14:1), EC 3.1.1.5
   2-Acyl-sn-glycero-3-phosphoethanolamine (n-C14:1) + Water => sn-Glycero-3-phosphoethanolamine + proton + tetradecenoate (n-C14:1)  (cytoplasm)
   Genes: CGSHIII_RS03345

165. Lysophospholipase L2 (2-acylglycerophosphoethanolamine, n-C16:0), EC 3.1.1.5
   2-Acyl-sn-glycero-3-phosphoethanolamine (n-C16:0) + Water => sn-Glycero-3-phosphoethanolamine + proton + Hexadecanoate (n-C16:0)  (cytoplasm)
   Genes: CGSHIII_RS03345

166. Lysophospholipase L2 (2-acylglycerophosphoethanolamine, n-C16:1), EC 3.1.1.5
   2-Acyl-sn-glycero-3-phosphoethanolamine (n-C16:1) + Water => sn-Glycero-3-phosphoethanolamine + proton + Hexadecenoate (n-C16:1)  (cytoplasm)
   Genes: CGSHIII_RS03345

167. Lysophospholipase L2 (2-acylglycerophosphoethanolamine, n-C18:0), EC 3.1.1.5
   2-Acyl-sn-glycero-3-phosphoethanolamine (n-C18:0) + Water => sn-Glycero-3-phosphoethanolamine + proton + octadecanoate (n-C18:0)  (cytoplasm)
   Genes: CGSHIII_RS03345

168. Lysophospholipase L2 (2-acylglycerophosphoethanolamine, n-C18:1), EC 3.1.1.5
   2-Acyl-sn-glycero-3-phosphoethanolamine (n-C18:1) + Water => sn-Glycero-3-phosphoethanolamine + proton + octadecenoate (n-C18:1)  (cytoplasm)
   Genes: CGSHIII_RS03345

169. Lysophospholipase L2 (2-acylglycerophosphoglycerol, n-C12:0), EC 3.1.1.5
   2-Acyl-sn-glycero-3-phosphoglycerol (n-C12:0) + Water => laurate + Glycerophosphoglycerol + proton  (cytoplasm)
   Genes: CGSHIII_RS03345

170. Lysophospholipase L2 (2-acylglycerophosphoglycerol, n-C14:0), EC 3.1.1.5
   2-Acyl-sn-glycero-3-phosphoglycerol (n-C14:0) + Water => Glycerophosphoglycerol + proton + tetradecanoate (n-C14:0)  (cytoplasm)
   Genes: CGSHIII_RS03345

171. Lysophospholipase L2 (2-acylglycerophosphoglycerol, n-C14:1), EC 3.1.1.5
   2-Acyl-sn-glycero-3-phosphoglycerol (n-C14:1) + Water => Glycerophosphoglycerol + proton + tetradecenoate (n-C14:1)  (cytoplasm)
   Genes: CGSHIII_RS03345

172. Lysophospholipase L2 (2-acylglycerophosphoglycerol, n-C16:0), EC 3.1.1.5
   2-Acyl-sn-glycero-3-phosphoglycerol (n-C16:0) + Water => Glycerophosphoglycerol + proton + Hexadecanoate (n-C16:0)  (cytoplasm)
   Genes: CGSHIII_RS03345

173. Lysophospholipase L2 (2-acylglycerophosphoglycerol, n-C16:1), EC 3.1.1.5
   2-Acyl-sn-glycero-3-phosphoglycerol (n-C16:1) + Water => Glycerophosphoglycerol + proton + Hexadecenoate (n-C16:1)  (cytoplasm)
   Genes: CGSHIII_RS03345

174. Lysophospholipase L2 (2-acylglycerophosphoglycerol, n-C18:0), EC 3.1.1.5
   2-Acyl-sn-glycero-3-phosphoglycerol (n-C18:0) + Water => Glycerophosphoglycerol + proton + octadecanoate (n-C18:0)  (cytoplasm)
   Genes: CGSHIII_RS03345

175. Lysophospholipase L2 (2-acylglycerophosphoglycerol, n-C18:1), EC 3.1.1.5
   2-Acyl-sn-glycero-3-phosphoglycerol (n-C18:1) + Water => Glycerophosphoglycerol + proton + octadecenoate (n-C18:1)  (cytoplasm)
   Genes: CGSHIII_RS03345

Subsystem: Glycerophospholipid metabolism